One subsystem of 370_genome (pavan-kumar-s/community_modelling), a genome-scale metabolic model of an organism or community that the file does not name: 6 reactions and 5 genes.

- PRPP + Anthranilate => H+ + PPi + N-5-phosphoribosyl-anthranilate in the cytosol. N-(5-Phospho-D-ribosyl)anthranilate:pyrophosphate phosphoribosyl-transferase (EC 2.4.2.18), encoded by NODE_1_1044989_1043916.
- N-5-phosphoribosyl-anthranilate <=> 1-(2-carboxyphenylamino)-1-deoxyribulose 5-phosphate in the cytosol. N-(5-Phospho-beta-D-ribosyl)anthranilate ketol-isomerase (EC 5.3.1.24), encoded by NODE_1_1224275_1223553.
- H+ + 1-(2-carboxyphenylamino)-1-deoxyribulose 5-phosphate => CO2 + H2O + Indoleglycerol phosphate in the cytosol. 1-(2-Carboxyphenylamino)-1-deoxy-D-ribulose-5-phosphate carboxy-lyase(cyclizing) (EC 4.1.1.48), encoded by NODE_1_652379_653113.
- Indoleglycerol phosphate <=> indol + Glyceraldehyde3-phosphate in the cytosol. (1S,2R)-1-C-(indol-3-yl)glycerol 3-phosphate D-glyceraldehyde-3-phosphate-lyase (EC 4.2.1.20), encoded by NODE_1_654556_655260 and NODE_1_653210_654400.
- L-Serine + indol => H2O + L-Tryptophan in the cytosol. L-serine hydro-lyase (adding indole; L-tryptophan-forming) (EC 4.2.1.20), encoded by NODE_1_654556_655260 and NODE_1_653210_654400.
- L-Serine + Indoleglycerol phosphate => H2O + L-Tryptophan + Glyceraldehyde3-phosphate in the cytosol. L-serine hydro-lyase [adding 1-C-(indol-3-yl)glycerol 3-phosphate; L-tryptophan and glyceraldehyde-3-phosphate-forming] (EC 4.2.1.20), encoded by NODE_1_654556_655260 and NODE_1_653210_654400.

Genes: NODE_1_654556_655260, NODE_1_653210_654400, NODE_1_1044989_1043916, NODE_1_652379_653113, NODE_1_1224275_1223553

Subsystem: TRPSYN-PWY2